One subsystem of ecModel (SysBioChalmers/EnzymeConstrained_humanModels), a genome-scale metabolic model of Homo sapiens: 3258 reactions and 332 genes (part 14 of 14).

- 2-Linoleoylglycerophosphoethanolamine [extracellular] → 2-Linoleoylglycerophosphoethanolamine [cytosol]. Transport of 2-Linoleoylglycerophosphoethanolamine, Vescicular (EC 3.6.3.44, 3.6.3.1), no gene assigned.
- ATP + H2O + 2-Linoleoylglycerophosphoethanolamine → pmet_PE2LINL_HSABCt in the cytosol. Transport of 2-Linoleoylglycerophosphoethanolamine (arm), encoded by ATP11A or ATP11C.
- 2.1786e-06 prot_P98196 [extracellular] + pmet_PE2LINL_HSABCt [cytosol] → ADP [cytosol] + H+ [cytosol] + Pi [cytosol] + 2-Linoleoylglycerophosphoethanolamine [extracellular]. Transport of 2-Linoleoylglycerophosphoethanolamine (No1), encoded by ATP11A.
- 2.1786e-06 prot_Q8NB49 [extracellular] + pmet_PE2LINL_HSABCt [cytosol] → ADP [cytosol] + H+ [cytosol] + Pi [cytosol] + 2-Linoleoylglycerophosphoethanolamine [extracellular]. Transport of 2-Linoleoylglycerophosphoethanolamine (No2), encoded by ATP11C.
- 1-Arachidonoyl-Sn-Glycero-3-Phosphoethanolamine [extracellular] → 1-Arachidonoyl-Sn-Glycero-3-Phosphoethanolamine [cytosol]. Transport of 1-Arachidonoyl-Sn-Glycero-3-Phosphoethanolamine, Vescicular (EC 3.6.3.44, 3.6.3.1), no gene assigned.
- ATP + H2O + 1-Arachidonoyl-Sn-Glycero-3-Phosphoethanolamine → pmet_PEAR_HSABCt in the cytosol. Transport of 1-Arachidonoyl-Sn-Glycero-3-Phosphoethanolamine (arm), encoded by ATP11A or ATP11C.
- 2.1786e-06 prot_P98196 [extracellular] + pmet_PEAR_HSABCt [cytosol] → ADP [cytosol] + H+ [cytosol] + Pi [cytosol] + 1-Arachidonoyl-Sn-Glycero-3-Phosphoethanolamine [extracellular]. Transport of 1-Arachidonoyl-Sn-Glycero-3-Phosphoethanolamine (No1), encoded by ATP11A.
- 2.1786e-06 prot_Q8NB49 [extracellular] + pmet_PEAR_HSABCt [cytosol] → ADP [cytosol] + H+ [cytosol] + Pi [cytosol] + 1-Arachidonoyl-Sn-Glycero-3-Phosphoethanolamine [extracellular]. Transport of 1-Arachidonoyl-Sn-Glycero-3-Phosphoethanolamine (No2), encoded by ATP11C.
- 1-Dihomo-Linolenoylglycerophosphoethanolamine (20:3, Delta 8, 11, 14) [extracellular] → 1-Dihomo-Linolenoylglycerophosphoethanolamine (20:3, Delta 8, 11, 14) [cytosol]. Transport of 1-Dihomo-Linolenoylglycerophosphoethanolamine (20:3, Delta 8, 11, 14), Vescicular (EC 3.6.3.44, 3.6.3.1), no gene assigned.
- ATP + H2O + 1-Dihomo-Linolenoylglycerophosphoethanolamine (20:3, Delta 8, 11, 14) → pmet_PEDH203_HSABCt in the cytosol. Transport of 1-Dihomo-Linolenoylglycerophosphoethanolamine (20:3, Delta 8, 11, 14) (arm), encoded by ATP11A or ATP11C.
- 2.1786e-06 prot_P98196 [extracellular] + pmet_PEDH203_HSABCt [cytosol] → ADP [cytosol] + H+ [cytosol] + Pi [cytosol] + 1-Dihomo-Linolenoylglycerophosphoethanolamine (20:3, Delta 8, 11, 14) [extracellular]. Transport of 1-Dihomo-Linolenoylglycerophosphoethanolamine (20:3, Delta 8, 11, 14) (No1), encoded by ATP11A.
- 2.1786e-06 prot_Q8NB49 [extracellular] + pmet_PEDH203_HSABCt [cytosol] → ADP [cytosol] + H+ [cytosol] + Pi [cytosol] + 1-Dihomo-Linolenoylglycerophosphoethanolamine (20:3, Delta 8, 11, 14) [extracellular]. Transport of 1-Dihomo-Linolenoylglycerophosphoethanolamine (20:3, Delta 8, 11, 14) (No2), encoded by ATP11C.
- 1-Linoleoylglycerophosphoethanolamine (Delta 9,12) [extracellular] → 1-Linoleoylglycerophosphoethanolamine (Delta 9,12) [cytosol]. Transport of 1-Linoleoylglycerophosphoethanolamine (Delta 9, 12), Vescicular (EC 3.6.3.44, 3.6.3.1), no gene assigned.
- ATP + H2O + 1-Linoleoylglycerophosphoethanolamine (Delta 9,12) → pmet_PELINL_HSABCt in the cytosol. Transport of 1-Linoleoylglycerophosphoethanolamine (Delta 9, 12) (arm), encoded by ATP11A or ATP11C.
- 2.1786e-06 prot_P98196 [extracellular] + pmet_PELINL_HSABCt [cytosol] → ADP [cytosol] + H+ [cytosol] + Pi [cytosol] + 1-Linoleoylglycerophosphoethanolamine (Delta 9,12) [extracellular]. Transport of 1-Linoleoylglycerophosphoethanolamine (Delta 9, 12) (No1), encoded by ATP11A.
- 2.1786e-06 prot_Q8NB49 [extracellular] + pmet_PELINL_HSABCt [cytosol] → ADP [cytosol] + H+ [cytosol] + Pi [cytosol] + 1-Linoleoylglycerophosphoethanolamine (Delta 9,12) [extracellular]. Transport of 1-Linoleoylglycerophosphoethanolamine (Delta 9, 12) (No2), encoded by ATP11C.
- 1-Oleoylglycerophosphoethanolamine (Delta 9) [extracellular] → 1-Oleoylglycerophosphoethanolamine (Delta 9) [cytosol]. Transport of 1-Oleoylglycerophosphoethanolamine (Delta 9), Vescicular (EC 3.6.3.1), no gene assigned.
- ATP + H2O + 1-Oleoylglycerophosphoethanolamine (Delta 9) → pmet_PEOLE_HSABCt in the cytosol. Transport of 1-Oleoylglycerophosphoethanolamine (Delta 9) (arm), encoded by ATP11A or ATP11C.
- 2.1786e-06 prot_P98196 [extracellular] + pmet_PEOLE_HSABCt [cytosol] → ADP [cytosol] + H+ [cytosol] + Pi [cytosol] + 1-Oleoylglycerophosphoethanolamine (Delta 9) [extracellular]. Transport of 1-Oleoylglycerophosphoethanolamine (Delta 9) (No1), encoded by ATP11A.
- 2.1786e-06 prot_Q8NB49 [extracellular] + pmet_PEOLE_HSABCt [cytosol] → ADP [cytosol] + H+ [cytosol] + Pi [cytosol] + 1-Oleoylglycerophosphoethanolamine (Delta 9) [extracellular]. Transport of 1-Oleoylglycerophosphoethanolamine (Delta 9) (No2), encoded by ATP11C.
- 1-Palmitoylglycerophosphoethanolamine [extracellular] → 1-Palmitoylglycerophosphoethanolamine [cytosol]. Transport of 1-Palmitoylglycerophosphoethanolamine, Vescicular (EC 3.6.3.1), no gene assigned.
- ATP + H2O + 1-Palmitoylglycerophosphoethanolamine → pmet_PELPALM_HSABCt in the cytosol. Transport of 1-Palmitoylglycerophosphoethanolamine (arm), encoded by ATP11A or ATP11C.
- 2.1786e-06 prot_P98196 [extracellular] + pmet_PELPALM_HSABCt [cytosol] → ADP [cytosol] + H+ [cytosol] + Pi [cytosol] + 1-Palmitoylglycerophosphoethanolamine [extracellular]. Transport of 1-Palmitoylglycerophosphoethanolamine (No1), encoded by ATP11A.
- 2.1786e-06 prot_Q8NB49 [extracellular] + pmet_PELPALM_HSABCt [cytosol] → ADP [cytosol] + H+ [cytosol] + Pi [cytosol] + 1-Palmitoylglycerophosphoethanolamine [extracellular]. Transport of 1-Palmitoylglycerophosphoethanolamine (No2), encoded by ATP11C.
- 1-Stearoylglycerophosphoethanolamine [extracellular] → 1-Stearoylglycerophosphoethanolamine [cytosol]. Transport of 1-Stearoylglycerophosphoethanolamine, Vescicular (EC 3.6.3.1), no gene assigned.
- ATP + H2O + 1-Stearoylglycerophosphoethanolamine → pmet_PESTE_HSABCt in the cytosol. Transport of 1-Stearoylglycerophosphoethanolamine (arm), encoded by ATP11A or ATP11C.
- 2.1786e-06 prot_P98196 [extracellular] + pmet_PESTE_HSABCt [cytosol] → ADP [cytosol] + H+ [cytosol] + Pi [cytosol] + 1-Stearoylglycerophosphoethanolamine [extracellular]. Transport of 1-Stearoylglycerophosphoethanolamine (No1), encoded by ATP11A.
- 2.1786e-06 prot_Q8NB49 [extracellular] + pmet_PESTE_HSABCt [cytosol] → ADP [cytosol] + H+ [cytosol] + Pi [cytosol] + 1-Stearoylglycerophosphoethanolamine [extracellular]. Transport of 1-Stearoylglycerophosphoethanolamine (No2), encoded by ATP11C.
- ATP [cytosol] + H2O [cytosol] + Sm (D18:0/24:1), Sphingomyelin [cytosol] → ADP [cytosol] + H+ [cytosol] + Pi [cytosol] + Sm (D18:0/24:1), Sphingomyelin [extracellular]. Transport of Sphingomyelin (D18:0/24:1), Active Transport (EC 3.6.3.44), encoded by ABCC1.
- Sm (D18:0/24:1), Sphingomyelin [extracellular] → Sm (D18:0/24:1), Sphingomyelin [cytosol]. Transport of Sphingomyelin (D18:0/24:1) Vescicular Transport (EC 3.6.3.1), no gene assigned.
- ATP [cytosol] + H2O [cytosol] + Sm (D18:1/14:0), Sphingomyelin [cytosol] → ADP [cytosol] + H+ [cytosol] + Pi [cytosol] + Sm (D18:1/14:0), Sphingomyelin [extracellular]. Transport of Sphingomyelin (D18:1/14:0), Active Transport (EC 3.6.3.44), encoded by ABCC1.
- Sm (D18:1/14:0), Sphingomyelin [extracellular] → Sm (D18:1/14:0), Sphingomyelin [cytosol]. Transport of Sphingomyelin (D18:1/14:0), Vescicular Transport (EC 3.6.3.1), no gene assigned.
- ATP [cytosol] + H2O [cytosol] + Sm (D18:1/15:0), Sphingomyelin [cytosol] → ADP [cytosol] + H+ [cytosol] + Pi [cytosol] + Sm (D18:1/15:0), Sphingomyelin [extracellular]. Transport of Sphingomyelin (D18:1/15:0), Active Transport (EC 3.6.3.44), encoded by ABCC1.
- Sm (D18:1/15:0), Sphingomyelin [extracellular] → Sm (D18:1/15:0), Sphingomyelin [cytosol]. Transport of Sphingomyelin (D18:1/15:0), Vescicular Transport (EC 3.6.3.1), no gene assigned.
- ATP [cytosol] + H2O [cytosol] + Sm (D18:1/16:0), Sphingomyelin [cytosol] → ADP [cytosol] + H+ [cytosol] + Pi [cytosol] + Sm (D18:1/16:0), Sphingomyelin [extracellular]. Transport of Sphingomyelin (D18:1/16:0), Active Transport (EC 3.6.3.44), encoded by ABCC1.
- Sm (D18:1/16:0), Sphingomyelin [extracellular] → Sm (D18:1/16:0), Sphingomyelin [cytosol]. Transport of Sphingomyelin (D18:1/16:0), Vescicular Transport (EC 3.6.3.1), no gene assigned.
- ATP [cytosol] + H2O [cytosol] + Sm (D18:1/16:1), Sphingomyelin [cytosol] → ADP [cytosol] + H+ [cytosol] + Pi [cytosol] + Sm (D18:1/16:1), Sphingomyelin [extracellular]. Transport of Sphingomyelin (D18:1/16:1), Active Transport (EC 3.6.3.44), encoded by ABCC1.
- Sm (D18:1/16:1), Sphingomyelin [extracellular] → Sm (D18:1/16:1), Sphingomyelin [cytosol]. Transport of Sphingomyelin (D18:1/16:1), Vescicular Transport (EC 3.6.3.1), no gene assigned.
- ATP [cytosol] + H2O [cytosol] + Sm (D18:1/17:0), Sphingomyelin [cytosol] → ADP [cytosol] + H+ [cytosol] + Pi [cytosol] + Sm (D18:1/17:0), Sphingomyelin [extracellular]. Transport of Sphingomyelin (D18:1/17:0), Active (EC 3.6.3.44), encoded by ABCC1.
- Sm (D18:1/17:0), Sphingomyelin [extracellular] → Sm (D18:1/17:0), Sphingomyelin [cytosol]. Transport of Sphingomyelin (D18:1/17:0), Vescicular (EC 3.6.3.1), no gene assigned.
- ATP [cytosol] + H2O [cytosol] + Sm (D18:1/18:0), Sphingomyelin [cytosol] → ADP [cytosol] + H+ [cytosol] + Pi [cytosol] + Sm (D18:1/18:0), Sphingomyelin [extracellular]. Transport of Sphingomyelin (D18:1/18:0), Active (EC 3.6.3.44), encoded by ABCC1.
- Sm (D18:1/18:0), Sphingomyelin [extracellular] → Sm (D18:1/18:0), Sphingomyelin [cytosol]. Transport of Sphingomyelin (D18:1/18:0), Vescicular, no gene assigned.
- ATP [cytosol] + H2O [cytosol] + Sm (D18:1/18:1), Sphingomyelin [cytosol] → ADP [cytosol] + H+ [cytosol] + Pi [cytosol] + Sm (D18:1/18:1), Sphingomyelin [extracellular]. Transport of Sphingomyelin (D18:1/18:1), Active (EC 3.6.3.44), encoded by ABCC1.
- Sm (D18:1/18:1), Sphingomyelin [extracellular] → Sm (D18:1/18:1), Sphingomyelin [cytosol]. Transport of Sphingomyelin (D18:1/18:1), Vescicular, no gene assigned.
- ATP [cytosol] + H2O [cytosol] + Sm (D18:1/20:0), Sphingomyelin [cytosol] → ADP [cytosol] + H+ [cytosol] + Pi [cytosol] + Sm (D18:1/20:0), Sphingomyelin [extracellular]. Transport of Sphingomyelin (D18:1/20:0), Active (EC 3.6.3.44), encoded by ABCC1.
- Sm (D18:1/20:0), Sphingomyelin [extracellular] → Sm (D18:1/20:0), Sphingomyelin [cytosol]. Transport of Sphingomyelin (D18:1/20:0), Vescicular, no gene assigned.
- ATP [cytosol] + H2O [cytosol] + Sm (D18:1/20:1), Sphingomyelin [cytosol] → ADP [cytosol] + H+ [cytosol] + Pi [cytosol] + Sm (D18:1/20:1), Sphingomyelin [extracellular]. Transport of Sphingomyelin (D18:1/20:1), Active (EC 3.6.3.44), encoded by ABCC1.
- Sm (D18:1/20:1), Sphingomyelin [extracellular] → Sm (D18:1/20:1), Sphingomyelin [cytosol]. Transport of Sphingomyelin (D18:1/20:1), Vescicular, no gene assigned.
- ATP [cytosol] + H2O [cytosol] + Sm (D18:1/21:0), Sphingomyelin [cytosol] → ADP [cytosol] + H+ [cytosol] + Pi [cytosol] + Sm (D18:1/21:0), Sphingomyelin [extracellular]. Transport of Sphingomyelin (D18:1/21:0), Active (EC 3.6.3.44), encoded by ABCC1.
- Sm (D18:1/21:0), Sphingomyelin [extracellular] → Sm (D18:1/21:0), Sphingomyelin [cytosol]. Transport of Sphingomyelin (D18:1/21:0), Vescicular, no gene assigned.
- ATP [cytosol] + H2O [cytosol] + Sm (D18:1/22:0), Sphingomyelin [cytosol] → ADP [cytosol] + H+ [cytosol] + Pi [cytosol] + Sm (D18:1/22:0), Sphingomyelin [extracellular]. Transport of Sphingomyelin (D18:1/22:0), Active Transport (EC 3.6.3.44), encoded by ABCC1.
- Sm (D18:1/22:0), Sphingomyelin [extracellular] → Sm (D18:1/22:0), Sphingomyelin [cytosol]. Transport of Sphingomyelin (D18:1/22:0), Vescicular Transport, no gene assigned.
- ATP [cytosol] + H2O [cytosol] + Sm (D18:1/22:1), Sphingomyelin [cytosol] → ADP [cytosol] + H+ [cytosol] + Pi [cytosol] + Sm (D18:1/22:1), Sphingomyelin [extracellular]. Transport of Sphingomyelin (D18:1/22:1), Active (EC 3.6.3.44), encoded by ABCC1.
- Sm (D18:1/22:1), Sphingomyelin [extracellular] → Sm (D18:1/22:1), Sphingomyelin [cytosol]. Transport of Sphingomyelin (D18:1/22:1), Vescicular, no gene assigned.
- ATP [cytosol] + H2O [cytosol] + Sm (D18:1/23:0), Sphingomyelin [cytosol] → ADP [cytosol] + H+ [cytosol] + Pi [cytosol] + Sm (D18:1/23:0), Sphingomyelin [extracellular]. Transport of Sphingomyelin (D18:1/23:0), Active (EC 3.6.3.44), encoded by ABCC1.
- Sm (D18:1/23:0), Sphingomyelin [extracellular] → Sm (D18:1/23:0), Sphingomyelin [cytosol]. Transport of Sphingomyelin (D18:1/23:0), Vescicular, no gene assigned.
- ATP [cytosol] + H2O [cytosol] + Sm (D18:0/24:0), Sphingomyelin [cytosol] → ADP [cytosol] + H+ [cytosol] + Pi [cytosol] + Sm (D18:0/24:0), Sphingomyelin [extracellular]. Transport of Sphingomyelin (D18:0/24:0), Active Transport (EC 3.6.3.44), encoded by ABCC1.
- Sm (D18:0/24:0), Sphingomyelin [extracellular] → Sm (D18:0/24:0), Sphingomyelin [cytosol]. Transport of Sphingomyelin (D18:0/24:0), Vescicular Transport, no gene assigned.
- ATP [cytosol] + H2O [cytosol] + Sm (D18:0/25:0), Sphingomyelin [cytosol] → ADP [cytosol] + H+ [cytosol] + Pi [cytosol] + Sm (D18:0/25:0), Sphingomyelin [extracellular]. Transport of Sphingomyelin (D18:0/25:0), Active Transport (EC 3.6.3.44), encoded by ABCC1.
- Sm (D18:0/25:0), Sphingomyelin [extracellular] → Sm (D18:0/25:0), Sphingomyelin [cytosol]. Transport of Sphingomyelin (D18:0/25:0), Vescicular Transport, no gene assigned.
- D-glucarate [extracellular] → D-glucarate [cytosol]. Transport by Glut-5 Transporter into Extracellular Space, encoded by SLC2A5.
- D-glucarate [cytosol] → D-glucarate [extracellular]. Transport by Glut-5 Transporter into Extracellular Space (reversible), encoded by SLC2A5.
- 2-hydroxyphenylacetate [cytosol] + H+ [cytosol] → H+ [extracellular] + 2-hydroxyphenylacetate [extracellular]. 2-Hydroxyphenylacetate Proton Symport, Cytosol (EC 3.6.3.44), encoded by SLC16A1.
- H+ [extracellular] + 2-hydroxyphenylacetate [extracellular] → 2-hydroxyphenylacetate [cytosol] + H+ [cytosol]. 2-Hydroxyphenylacetate Proton Symport, Cytosol (reversible) (EC 3.6.3.44), encoded by SLC16A1.
- H+ [cytosol] + tyramine [cytosol] → H+ [extracellular] + tyramine [extracellular]. Tyraminium Proton Symport, Cytosol (EC 3.6.3.44), encoded by SLC29A4.
- H+ [extracellular] + tyramine [extracellular] → H+ [cytosol] + tyramine [cytosol]. Tyraminium Proton Symport, Cytosol (reversible) (EC 3.6.3.44), encoded by SLC29A4.
- H+ [cytosol] + tryptamine [cytosol] → H+ [extracellular] + tryptamine [extracellular]. Tryptaminium Transport, Cytosol, encoded by SLC29A4.
- H+ [extracellular] + tryptamine [extracellular] → H+ [cytosol] + tryptamine [cytosol]. Tryptaminium Transport, Cytosol (reversible), encoded by SLC29A4.
- H+ [cytosol] + N-methylsalsolinol [cytosol] → H+ [extracellular] + N-methylsalsolinol [extracellular]. Transport by Pmat Transporter into Extracellular Space (EC 3.6.3.44), encoded by SLC29A4.
- H+ [extracellular] + N-methylsalsolinol [extracellular] → H+ [cytosol] + N-methylsalsolinol [cytosol]. Transport by Pmat Transporter into Extracellular Space (reversible) (EC 3.6.3.44), encoded by SLC29A4.
- quinonoid dihydrobiopterin [extracellular] → quinonoid dihydrobiopterin [cytosol]. Transport by Ent1/Ent2 into Extracellular Space, encoded by SLC29A1.
- quinonoid dihydrobiopterin [cytosol] → quinonoid dihydrobiopterin [extracellular]. Transport by Ent1/Ent2 into Extracellular Space (reversible), encoded by SLC29A1.
- succinate semialdehyde [mitochondria] → succinate semialdehyde [cytosol]. Transport of Succinic Semialdehyde, Mitochondrial, no gene assigned.
- succinate semialdehyde [cytosol] → succinate semialdehyde [extracellular]. Transport of Succinic Semialdehyde, Extracellular Space (EC 3.1.2.2), no gene assigned.
- succinate semialdehyde [extracellular] → succinate semialdehyde [cytosol]. Transport of Succinic Semialdehyde, Extracellular Space (reversible) (EC 3.1.2.2), no gene assigned.
- succinate semialdehyde [cytosol] → succinate semialdehyde [mitochondria]. Transport of Succinic Semialdehyde, Mitochondrial (reversible), no gene assigned.
- 2-arachidonoylglycerol [cytosol] → 2-arachidonoylglycerol [extracellular]. Assumed Passive Diffusion into Extracellular Space, no gene assigned.
- 2-arachidonoylglycerol [extracellular] → 2-arachidonoylglycerol [cytosol]. Assumed Passive Diffusion into Extracellular Space (reversible), no gene assigned.
- cocaine [extracellular] → cocaine [cytosol]. Transport of Cocaine, no gene assigned.
- cocaine [cytosol] → cocaine [endoplasmic reticulum]. Transport of Cocaine, Endoplasmic Reticulum, no gene assigned.
- cocaine [endoplasmic reticulum] → cocaine [cytosol]. Transport of Cocaine, Endoplasmic Reticulum (reversible), no gene assigned.
- cocaine [cytosol] → cocaine [extracellular]. Transport of Cocaine (reversible), no gene assigned.
- GD1b [cytosol] → GD1b [lysosome]. Transport of Gd1B, no gene assigned.
- GD1b [lysosome] → GD1b [cytosol]. Transport of Gd1B  (reversible), no gene assigned.
- 10-formyl-THF [cytosol] → 10-formyl-THF [mitochondria]. 10-Formyltetrahydrofolate Mitochondrial Transport via Diffusion, no gene assigned.
- 10-formyl-THF [mitochondria] → 10-formyl-THF [cytosol]. 10-Formyltetrahydrofolate Mitochondrial Transport via Diffusion (reversible), no gene assigned.
- (4Z,7Z,10Z,13Z,16Z)-docosapentaenoyl-CoA [cytosol] → (4Z,7Z,10Z,13Z,16Z)-docosapentaenoyl-CoA [peroxisome]. HMR_2412, no gene assigned.
- (4Z,7Z,10Z,13Z,16Z)-docosapentaenoyl-CoA [peroxisome] → (4Z,7Z,10Z,13Z,16Z)-docosapentaenoyl-CoA [cytosol]. (reversible), no gene assigned.
- nicotinamide [cytosol] → nicotinamide [extracellular]. HMR_4969, no gene assigned.
- nicotinamide [extracellular] → nicotinamide [cytosol]. (reversible), no gene assigned.
- 4-hydroxyphenylpyruvate [cytosol] + H+ [cytosol] → 4-hydroxyphenylpyruvate [mitochondria] + H+ [mitochondria]. HMR_6781, no gene assigned.
- 4-hydroxyphenylpyruvate [mitochondria] + H+ [mitochondria] → 4-hydroxyphenylpyruvate [cytosol] + H+ [cytosol]. (reversible), no gene assigned.
- activation-ppara → pmet_HMR_0025 in the nucleus. (arm), encoded by ME1 or TRIB3 or HMGCS1 or G0S2 or SLC27A1 or GLIPR1 or RGL1 or TNFRSF21 or TIAM2 or NPAS2 or TXNRD1.
- 2.0455e-06 prot_P48163 [extracellular] + pmet_HMR_0025 [nucleus] → activation-ppara [cytosol]. (No1), encoded by ME1.
- activation-ppara → pmet_HMR_0030 in the cytosol. (arm), encoded by FAS or SREBF1 or SCD or PLTP or CBX1 or CPT1A or EHHADH or ACADM or SLC27A1 or FADS2 or FADS1 or ACSL1 or CPT2 or APOA2 or ACOX1 or ABCA1 or PEX11A or SLC27A4 or ANGPTL4 or FASN or PNPLA2 or DGAT1 or ACACA.
- pmet_HMR_0030 [cytosol] + 6.6138e-11 prot_P25445 [extracellular] → activation-ppara [nucleus]. (No1), encoded by FAS.
- pmet_HMR_0030 [cytosol] + 6.6138e-11 prot_P36956 [extracellular] → activation-ppara [nucleus]. (No2), encoded by SREBF1.
- 0.00079365 prot_O00767 [extracellular] + pmet_HMR_0030 [cytosol] → activation-ppara [nucleus]. (No3), encoded by SCD.
- pmet_HMR_0030 [cytosol] + 6.6138e-11 prot_P55058 [extracellular] → activation-ppara [nucleus]. (No4), encoded by PLTP.
- pmet_HMR_0030 [cytosol] + 6.6138e-11 prot_P83916 [extracellular] → activation-ppara [nucleus]. (No5), encoded by CBX1.
- 0.0057438 prot_P50416 [extracellular] + pmet_HMR_0030 [cytosol] → activation-ppara [nucleus]. (No6), encoded by CPT1A.
- 1.5288e-07 prot_Q08426 [extracellular] + pmet_HMR_0030 [cytosol] → activation-ppara [nucleus]. (No7), encoded by EHHADH.
- 1.4468e-05 prot_P11310 [extracellular] + pmet_HMR_0030 [cytosol] → activation-ppara [nucleus]. (No8), encoded by ACADM.
- 4.6296e-05 prot_Q6PCB7 [extracellular] + pmet_HMR_0030 [cytosol] → activation-ppara [nucleus]. (No9), encoded by SLC27A1.
- 0.0073409 prot_O95864 [extracellular] + pmet_HMR_0030 [cytosol] → activation-ppara [nucleus]. (No10), encoded by FADS2.
- 0.00079365 prot_O60427 [extracellular] + pmet_HMR_0030 [cytosol] → activation-ppara [nucleus]. (No11), encoded by FADS1.
- 0.00023148 prot_P33121 [extracellular] + pmet_HMR_0030 [cytosol] → activation-ppara [nucleus]. (No12), encoded by ACSL1.
- 0.0057438 prot_P23786 [extracellular] + pmet_HMR_0030 [cytosol] → activation-ppara [nucleus]. (No13), encoded by CPT2.
- pmet_HMR_0030 [cytosol] + 6.6138e-11 prot_P02652 [extracellular] → activation-ppara [nucleus]. (No14), encoded by APOA2.
- 12.8601 prot_Q15067 [extracellular] + pmet_HMR_0030 [cytosol] → activation-ppara [nucleus]. (No15), encoded by ACOX1.
- pmet_HMR_0030 [cytosol] + 6.6138e-11 prot_O95477 [extracellular] → activation-ppara [nucleus]. (No16), encoded by ABCA1.
- pmet_HMR_0030 [cytosol] + 6.6138e-11 prot_O75192 [extracellular] → activation-ppara [nucleus]. (No17), encoded by PEX11A.
- 4.6296e-05 prot_Q6P1M0 [extracellular] + pmet_HMR_0030 [cytosol] → activation-ppara [nucleus]. (No18), encoded by SLC27A4.
- pmet_HMR_0030 [cytosol] + 6.6138e-11 prot_Q9BY76 [extracellular] → activation-ppara [nucleus]. (No19), encoded by ANGPTL4.
- 6.6138e-11 prot_P49327 [extracellular] + pmet_HMR_0030 [cytosol] → activation-ppara [nucleus]. (No20), encoded by FASN.
- 3.1095e-08 prot_Q96AD5 [extracellular] + pmet_HMR_0030 [cytosol] → activation-ppara [nucleus]. (No21), encoded by PNPLA2.
- 0.031746 prot_O75907 [extracellular] + pmet_HMR_0030 [cytosol] → activation-ppara [nucleus]. (No22), encoded by DGAT1.
- pmet_HMR_0025 [nucleus] + 2.0455e-06 prot_Q96RU7 [extracellular] → activation-ppara [cytosol]. (No2), encoded by TRIB3.
- 0.00018275 prot_Q01581 [extracellular] + pmet_HMR_0025 [nucleus] → activation-ppara [cytosol]. (No3), encoded by HMGCS1.
- pmet_HMR_0025 [nucleus] + 2.0455e-06 prot_P27469 [extracellular] → activation-ppara [cytosol]. (No4), encoded by G0S2.
- 4.6296e-05 prot_Q6PCB7 [extracellular] + pmet_HMR_0025 [nucleus] → activation-ppara [cytosol]. (No5), encoded by SLC27A1.
- pmet_HMR_0025 [nucleus] + 2.0455e-06 prot_P48060 [extracellular] → activation-ppara [cytosol]. (No6), encoded by GLIPR1.
- pmet_HMR_0025 [nucleus] + 2.0455e-06 prot_Q9NZL6 [extracellular] → activation-ppara [cytosol]. (No7), encoded by RGL1.
- pmet_HMR_0025 [nucleus] + 2.0455e-06 prot_O75509 [extracellular] → activation-ppara [cytosol]. (No8), encoded by TNFRSF21.
- pmet_HMR_0025 [nucleus] + 2.0455e-06 prot_Q8IVF5 [extracellular] → activation-ppara [cytosol]. (No9), encoded by TIAM2.
- pmet_HMR_0025 [nucleus] + 2.0455e-06 prot_Q99743 [extracellular] → activation-ppara [cytosol]. (No10), encoded by NPAS2.
- 5.9647e-06 prot_Q16881 [extracellular] + pmet_HMR_0025 [nucleus] → activation-ppara [cytosol]. (No11), encoded by TXNRD1.
- 25(R)THCA-CoA [cytosol] + 0.00061492 prot_Q9UNU6 [extracellular] → 25(R)THCA-CoA [mitochondria]. (No1), encoded by CYP8B1.
- 25(R)THCA-CoA [mitochondria] + 0.00061492 prot_Q9UNU6 [extracellular] → 25(R)THCA-CoA [cytosol]. (reversible) (No1), encoded by CYP8B1.
- valeric acid → pmet_HMR_0164 in the extracellular. (arm), encoded by FABP3 or SLC27A1 or SLC27A3 or FABP5 or SLC27A4.
- 4.6296e-05 prot_P05413 [extracellular] + pmet_HMR_0164 [extracellular] → valeric acid [cytosol]. (No1), encoded by FABP3.
- valeric acid → pmet_HMR_0164_REV in the cytosol. (reversible) (arm), encoded by FABP3 or SLC27A1 or SLC27A3 or FABP5 or SLC27A4.
- 4.6296e-05 prot_P05413 [extracellular] + pmet_HMR_0164_REV [cytosol] → valeric acid [extracellular]. (reversible) (No1), encoded by FABP3.
- 4.6296e-05 prot_Q6PCB7 [extracellular] + pmet_HMR_0164_REV [cytosol] → valeric acid [extracellular]. (reversible) (No2), encoded by SLC27A1.
- 4.6296e-05 prot_Q5K4L6 [extracellular] + pmet_HMR_0164_REV [cytosol] → valeric acid [extracellular]. (reversible) (No3), encoded by SLC27A3.
- 4.6296e-05 prot_Q01469 [extracellular] + pmet_HMR_0164_REV [cytosol] → valeric acid [extracellular]. (reversible) (No4), encoded by FABP5.
- 4.6296e-05 prot_Q6P1M0 [extracellular] + pmet_HMR_0164_REV [cytosol] → valeric acid [extracellular]. (reversible) (No5), encoded by SLC27A4.
- 4.6296e-05 prot_Q6PCB7 [extracellular] + pmet_HMR_0164 [extracellular] → valeric acid [cytosol]. (No2), encoded by SLC27A1.
- 4.6296e-05 prot_Q5K4L6 [extracellular] + pmet_HMR_0164 [extracellular] → valeric acid [cytosol]. (No3), encoded by SLC27A3.
- 4.6296e-05 prot_Q01469 [extracellular] + pmet_HMR_0164 [extracellular] → valeric acid [cytosol]. (No4), encoded by FABP5.
- 4.6296e-05 prot_Q6P1M0 [extracellular] + pmet_HMR_0164 [extracellular] → valeric acid [cytosol]. (No5), encoded by SLC27A4.
- hexanoic acid → pmet_HMR_0167 in the extracellular. (arm), encoded by FABP3 or SLC27A1 or SLC27A3 or FABP5 or SLC27A4.
- 4.6296e-05 prot_P05413 [extracellular] + pmet_HMR_0167 [extracellular] → hexanoic acid [cytosol]. (No1), encoded by FABP3.
- hexanoic acid → pmet_HMR_0167_REV in the cytosol. (reversible) (arm), encoded by FABP3 or SLC27A1 or SLC27A3 or FABP5 or SLC27A4.
- 4.6296e-05 prot_P05413 [extracellular] + pmet_HMR_0167_REV [cytosol] → hexanoic acid [extracellular]. (reversible) (No1), encoded by FABP3.
- 4.6296e-05 prot_Q6PCB7 [extracellular] + pmet_HMR_0167_REV [cytosol] → hexanoic acid [extracellular]. (reversible) (No2), encoded by SLC27A1.
- 4.6296e-05 prot_Q5K4L6 [extracellular] + pmet_HMR_0167_REV [cytosol] → hexanoic acid [extracellular]. (reversible) (No3), encoded by SLC27A3.
- 4.6296e-05 prot_Q01469 [extracellular] + pmet_HMR_0167_REV [cytosol] → hexanoic acid [extracellular]. (reversible) (No4), encoded by FABP5.
- 4.6296e-05 prot_Q6P1M0 [extracellular] + pmet_HMR_0167_REV [cytosol] → hexanoic acid [extracellular]. (reversible) (No5), encoded by SLC27A4.
- 4.6296e-05 prot_Q6PCB7 [extracellular] + pmet_HMR_0167 [extracellular] → hexanoic acid [cytosol]. (No2), encoded by SLC27A1.
- 4.6296e-05 prot_Q5K4L6 [extracellular] + pmet_HMR_0167 [extracellular] → hexanoic acid [cytosol]. (No3), encoded by SLC27A3.
- 4.6296e-05 prot_Q01469 [extracellular] + pmet_HMR_0167 [extracellular] → hexanoic acid [cytosol]. (No4), encoded by FABP5.
- 4.6296e-05 prot_Q6P1M0 [extracellular] + pmet_HMR_0167 [extracellular] → hexanoic acid [cytosol]. (No5), encoded by SLC27A4.
- heptylic acid → pmet_HMR_0170 in the extracellular. (arm), encoded by FABP3 or SLC27A1 or SLC27A3 or FABP5 or SLC27A4.
- 4.6296e-05 prot_P05413 [extracellular] + pmet_HMR_0170 [extracellular] → heptylic acid [cytosol]. (No1), encoded by FABP3.
- heptylic acid → pmet_HMR_0170_REV in the cytosol. (reversible) (arm), encoded by FABP3 or SLC27A1 or SLC27A3 or FABP5 or SLC27A4.
- 4.6296e-05 prot_P05413 [extracellular] + pmet_HMR_0170_REV [cytosol] → heptylic acid [extracellular]. (reversible) (No1), encoded by FABP3.
- 4.6296e-05 prot_Q6PCB7 [extracellular] + pmet_HMR_0170_REV [cytosol] → heptylic acid [extracellular]. (reversible) (No2), encoded by SLC27A1.
- 4.6296e-05 prot_Q5K4L6 [extracellular] + pmet_HMR_0170_REV [cytosol] → heptylic acid [extracellular]. (reversible) (No3), encoded by SLC27A3.
- 4.6296e-05 prot_Q01469 [extracellular] + pmet_HMR_0170_REV [cytosol] → heptylic acid [extracellular]. (reversible) (No4), encoded by FABP5.
- 4.6296e-05 prot_Q6P1M0 [extracellular] + pmet_HMR_0170_REV [cytosol] → heptylic acid [extracellular]. (reversible) (No5), encoded by SLC27A4.
- 4.6296e-05 prot_Q6PCB7 [extracellular] + pmet_HMR_0170 [extracellular] → heptylic acid [cytosol]. (No2), encoded by SLC27A1.
- 4.6296e-05 prot_Q5K4L6 [extracellular] + pmet_HMR_0170 [extracellular] → heptylic acid [cytosol]. (No3), encoded by SLC27A3.
- 4.6296e-05 prot_Q01469 [extracellular] + pmet_HMR_0170 [extracellular] → heptylic acid [cytosol]. (No4), encoded by FABP5.
- 4.6296e-05 prot_Q6P1M0 [extracellular] + pmet_HMR_0170 [extracellular] → heptylic acid [cytosol]. (No5), encoded by SLC27A4.
- octanoic acid → pmet_HMR_0173 in the extracellular. (arm), encoded by FABP3 or SLC27A1 or SLC27A3 or FABP5 or SLC27A4.
- 4.6296e-05 prot_P05413 [extracellular] + pmet_HMR_0173 [extracellular] → octanoic acid [cytosol]. (No1), encoded by FABP3.
- octanoic acid → pmet_HMR_0173_REV in the cytosol. (reversible) (arm), encoded by FABP3 or SLC27A1 or SLC27A3 or FABP5 or SLC27A4.
- 4.6296e-05 prot_P05413 [extracellular] + pmet_HMR_0173_REV [cytosol] → octanoic acid [extracellular]. (reversible) (No1), encoded by FABP3.
- 4.6296e-05 prot_Q6PCB7 [extracellular] + pmet_HMR_0173_REV [cytosol] → octanoic acid [extracellular]. (reversible) (No2), encoded by SLC27A1.
- 4.6296e-05 prot_Q5K4L6 [extracellular] + pmet_HMR_0173_REV [cytosol] → octanoic acid [extracellular]. (reversible) (No3), encoded by SLC27A3.
- 4.6296e-05 prot_Q01469 [extracellular] + pmet_HMR_0173_REV [cytosol] → octanoic acid [extracellular]. (reversible) (No4), encoded by FABP5.
- 4.6296e-05 prot_Q6P1M0 [extracellular] + pmet_HMR_0173_REV [cytosol] → octanoic acid [extracellular]. (reversible) (No5), encoded by SLC27A4.
- 4.6296e-05 prot_Q6PCB7 [extracellular] + pmet_HMR_0173 [extracellular] → octanoic acid [cytosol]. (No2), encoded by SLC27A1.
- 4.6296e-05 prot_Q5K4L6 [extracellular] + pmet_HMR_0173 [extracellular] → octanoic acid [cytosol]. (No3), encoded by SLC27A3.
- 4.6296e-05 prot_Q01469 [extracellular] + pmet_HMR_0173 [extracellular] → octanoic acid [cytosol]. (No4), encoded by FABP5.
- 4.6296e-05 prot_Q6P1M0 [extracellular] + pmet_HMR_0173 [extracellular] → octanoic acid [cytosol]. (No5), encoded by SLC27A4.
- nonanoic acid → pmet_HMR_0176 in the extracellular. (arm), encoded by FABP3 or SLC27A1 or SLC27A3 or FABP5 or SLC27A4.
- 4.6296e-05 prot_P05413 [extracellular] + pmet_HMR_0176 [extracellular] → nonanoic acid [cytosol]. (No1), encoded by FABP3.
- nonanoic acid → pmet_HMR_0176_REV in the cytosol. (reversible) (arm), encoded by FABP3 or SLC27A1 or SLC27A3 or FABP5 or SLC27A4.
- 4.6296e-05 prot_P05413 [extracellular] + pmet_HMR_0176_REV [cytosol] → nonanoic acid [extracellular]. (reversible) (No1), encoded by FABP3.
- 4.6296e-05 prot_Q6PCB7 [extracellular] + pmet_HMR_0176_REV [cytosol] → nonanoic acid [extracellular]. (reversible) (No2), encoded by SLC27A1.
- 4.6296e-05 prot_Q5K4L6 [extracellular] + pmet_HMR_0176_REV [cytosol] → nonanoic acid [extracellular]. (reversible) (No3), encoded by SLC27A3.
- 4.6296e-05 prot_Q01469 [extracellular] + pmet_HMR_0176_REV [cytosol] → nonanoic acid [extracellular]. (reversible) (No4), encoded by FABP5.
- 4.6296e-05 prot_Q6P1M0 [extracellular] + pmet_HMR_0176_REV [cytosol] → nonanoic acid [extracellular]. (reversible) (No5), encoded by SLC27A4.
- 4.6296e-05 prot_Q6PCB7 [extracellular] + pmet_HMR_0176 [extracellular] → nonanoic acid [cytosol]. (No2), encoded by SLC27A1.
- 4.6296e-05 prot_Q5K4L6 [extracellular] + pmet_HMR_0176 [extracellular] → nonanoic acid [cytosol]. (No3), encoded by SLC27A3.
- 4.6296e-05 prot_Q01469 [extracellular] + pmet_HMR_0176 [extracellular] → nonanoic acid [cytosol]. (No4), encoded by FABP5.
- 4.6296e-05 prot_Q6P1M0 [extracellular] + pmet_HMR_0176 [extracellular] → nonanoic acid [cytosol]. (No5), encoded by SLC27A4.
- undecylic acid → pmet_HMR_0183 in the extracellular. (arm), encoded by FABP3 or SLC27A1 or SLC27A3 or FABP5 or SLC27A4.
- 4.6296e-05 prot_P05413 [extracellular] + pmet_HMR_0183 [extracellular] → undecylic acid [cytosol]. (No1), encoded by FABP3.
- undecylic acid → pmet_HMR_0183_REV in the cytosol. (reversible) (arm), encoded by FABP3 or SLC27A1 or SLC27A3 or FABP5 or SLC27A4.
- 4.6296e-05 prot_P05413 [extracellular] + pmet_HMR_0183_REV [cytosol] → undecylic acid [extracellular]. (reversible) (No1), encoded by FABP3.
- 4.6296e-05 prot_Q6PCB7 [extracellular] + pmet_HMR_0183_REV [cytosol] → undecylic acid [extracellular]. (reversible) (No2), encoded by SLC27A1.
- 4.6296e-05 prot_Q5K4L6 [extracellular] + pmet_HMR_0183_REV [cytosol] → undecylic acid [extracellular]. (reversible) (No3), encoded by SLC27A3.
- 4.6296e-05 prot_Q01469 [extracellular] + pmet_HMR_0183_REV [cytosol] → undecylic acid [extracellular]. (reversible) (No4), encoded by FABP5.
- 4.6296e-05 prot_Q6P1M0 [extracellular] + pmet_HMR_0183_REV [cytosol] → undecylic acid [extracellular]. (reversible) (No5), encoded by SLC27A4.
- 4.6296e-05 prot_Q6PCB7 [extracellular] + pmet_HMR_0183 [extracellular] → undecylic acid [cytosol]. (No2), encoded by SLC27A1.
- 4.6296e-05 prot_Q5K4L6 [extracellular] + pmet_HMR_0183 [extracellular] → undecylic acid [cytosol]. (No3), encoded by SLC27A3.
- 4.6296e-05 prot_Q01469 [extracellular] + pmet_HMR_0183 [extracellular] → undecylic acid [cytosol]. (No4), encoded by FABP5.
- 4.6296e-05 prot_Q6P1M0 [extracellular] + pmet_HMR_0183 [extracellular] → undecylic acid [cytosol]. (No5), encoded by SLC27A4.
- TAG-LD pool → pmet_HMR_0664 in the cytosol. (arm), encoded by DAGLA or DAGLB.
- 4.2735e-08 prot_Q9Y4D2 [extracellular] + pmet_HMR_0664 [cytosol] → TAG-LD pool [endoplasmic reticulum]. (No1), encoded by DAGLA.
- TAG-LD pool → pmet_HMR_0664_REV in the endoplasmic reticulum. (reversible) (arm), encoded by DAGLA or DAGLB.
- 4.2735e-08 prot_Q9Y4D2 [extracellular] + pmet_HMR_0664_REV [endoplasmic reticulum] → TAG-LD pool [cytosol]. (reversible) (No1), encoded by DAGLA.
- 4.2735e-08 prot_Q8NCG7 [extracellular] + pmet_HMR_0664_REV [endoplasmic reticulum] → TAG-LD pool [cytosol]. (reversible) (No2), encoded by DAGLB.
- 4.2735e-08 prot_Q8NCG7 [extracellular] + pmet_HMR_0664 [cytosol] → TAG-LD pool [endoplasmic reticulum]. (No2), encoded by DAGLB.
- ceramide pool → pmet_HMR_0730 in the cytosol. (arm), encoded by VAPA or CERT1 or VAPB or CSNK1G2 or PPM1L or PRKD1.
- pmet_HMR_0730 [cytosol] + 1.634e-06 prot_Q9P0L0 [extracellular] → ceramide pool [endoplasmic reticulum]. (No1), encoded by VAPA.
- ceramide pool → pmet_HMR_0730_REV in the endoplasmic reticulum. (reversible) (arm), encoded by VAPA or CERT1 or VAPB or CSNK1G2 or PPM1L or PRKD1.
- 1.634e-06 prot_Q9P0L0 [extracellular] + pmet_HMR_0730_REV [endoplasmic reticulum] → ceramide pool [cytosol]. (reversible) (No1), encoded by VAPA.
- 1.634e-06 prot_Q9Y5P4 [extracellular] + pmet_HMR_0730_REV [endoplasmic reticulum] → ceramide pool [cytosol]. (reversible) (No2), encoded by CERT1.
- 1.634e-06 prot_O95292 [extracellular] + pmet_HMR_0730_REV [endoplasmic reticulum] → ceramide pool [cytosol]. (reversible) (No3), encoded by VAPB.
- 0.0003268 prot_P78368 [extracellular] + pmet_HMR_0730_REV [endoplasmic reticulum] → ceramide pool [cytosol]. (reversible) (No4), encoded by CSNK1G2.
- 1.634e-06 prot_Q5SGD2 [extracellular] + pmet_HMR_0730_REV [endoplasmic reticulum] → ceramide pool [cytosol]. (reversible) (No5), encoded by PPM1L.
- 2.8058e-05 prot_Q15139 [extracellular] + pmet_HMR_0730_REV [endoplasmic reticulum] → ceramide pool [cytosol]. (reversible) (No6), encoded by PRKD1.
- 1.634e-06 prot_Q9Y5P4 [extracellular] + pmet_HMR_0730 [cytosol] → ceramide pool [endoplasmic reticulum]. (No2), encoded by CERT1.
- pmet_HMR_0730 [cytosol] + 1.634e-06 prot_O95292 [extracellular] → ceramide pool [endoplasmic reticulum]. (No3), encoded by VAPB.
- 0.0003268 prot_P78368 [extracellular] + pmet_HMR_0730 [cytosol] → ceramide pool [endoplasmic reticulum]. (No4), encoded by CSNK1G2.
- pmet_HMR_0730 [cytosol] + 1.634e-06 prot_Q5SGD2 [extracellular] → ceramide pool [endoplasmic reticulum]. (No5), encoded by PPM1L.
- 2.8058e-05 prot_Q15139 [extracellular] + pmet_HMR_0730 [cytosol] → ceramide pool [endoplasmic reticulum]. (No6), encoded by PRKD1.
- 2 H+ [cytosol] + prostaglandin G1 [cytosol] + 5.2659e-08 prot_P35354 [extracellular] → H2O [endoplasmic reticulum] + prostaglandin H1 [cytosol]. (No1), encoded by PTGS2.
- H2O [endoplasmic reticulum] + prostaglandin H1 [cytosol] + 5.2659e-08 prot_P35354 [extracellular] → 2 H+ [cytosol] + prostaglandin G1 [cytosol]. (reversible) (No1), encoded by PTGS2.

Subsystem: Transport reactions